Pyruvate metabolism in Eubacterium ventriosum ATCC 27560
Subsystem of Eubacterium ventriosum ATCC 27560 (cgj-tang/MAMBO_MCMC_run), a genome-scale metabolic model of Eubacterium ventriosum ATCC 27560. It holds 9 reactions and 16 genes.
The model file names no subsystems; reactions are grouped by the subsystem or pathway that their identifiers have in BiGG, VMH, KEGG or MetaCyc, so a group may be only a fragment of its pathway.

reaction | equation | compartment | EC | gene rule | PMID
ACKr: acetate kinase | acetate + ATP ⇌ Acetyl phosphate + ADP | cytosol | 2.7.2.1 | 0000000.0.peg.1857 [g26] | -
PTAr: phosphotransacetylase | Acetyl-CoA + phosphate ⇌ Acetyl phosphate + CoA | cytosol | 2.3.1.8 | 0000000.0.peg.1858 [g385] | -
D_LACD: D-Lactate dehydrogenase irreversible | 2 Ferricytochrome c + (R)-lactate → 2 Ferrocytochrome C + 2 H+ + pyruvate | cytosol | 1.1.2.4, 1.1.2.5 | 0000000.0.peg.112 [g160] | -
L_LACDr: L-Lactate dehydrogenase, reversible | 2 Ferricytochrome c + (S)-lactate ⇌ 2 Ferrocytochrome C + 2 H+ + pyruvate | cytosol | 1.1.2.3 | 0000000.0.peg.2335 [g283] | -
LDH_D: D-lactate dehydrogenase | (R)-lactate + NAD+ ⇌ H+ + NADH + pyruvate | cytosol | 1.1.1.28 | 0000000.0.peg.112 [g160] | -
PFL: pyruvate formate lyase | CoA + pyruvate → Acetyl-CoA + Formate | cytosol | 2.3.1.54 | 0000000.0.peg.2106 [g316] and 0000000.0.peg.2107 [g332] and 0000000.0.peg.2108 [g317] | -
ACCOACL: Acetyl-CoA:carbon-dioxide ligase (ADP-forming) | Acetyl-CoA + Carboxybiotin-carboxyl-carrier protein → Holocarboxylase (biotin covalent bound to Lys residue of apoC) + Malonyl-CoA | cytosol | 6.4.1.2 | 0000000.0.peg.1875 [g17] or (0000000.0.peg.1875 [g17] and 0000000.0.peg.886 [g18]) | -
POR4: Pyruvate-flavodoxin oxidoreductase (EC 1.2.7.-) | Acetyl-CoA + CO2 + Reduced ferredoxin ⇌ CoA + Oxidized ferredoxin + H+ + pyruvate | cytosol | 1.2.7.1 | 0000000.0.peg.2229 [g360] and 0000000.0.peg.2230 [g361] and 0000000.0.peg.2231 [g362] and 0000000.0.peg.2232 [g363] | -
OAADC: oxaloacetate decarboxylase | H+ + Oxaloacetate → CO2 + pyruvate | cytosol | 1.1.1.38, 1.1.1.40, 4.1.1.3 | 0000000.0.peg.1871 [g312] and 0000000.0.peg.1872 [g301] and 0000000.0.peg.1873 [g16] | -

Genes: 0000000.0.peg.1875, 0000000.0.peg.886, 0000000.0.peg.1857, 0000000.0.peg.112, 0000000.0.peg.2335, 0000000.0.peg.1871, 0000000.0.peg.1872, 0000000.0.peg.1873, 0000000.0.peg.2106, 0000000.0.peg.2107, 0000000.0.peg.2108, 0000000.0.peg.2229, 0000000.0.peg.2230, 0000000.0.peg.2231, 0000000.0.peg.2232, 0000000.0.peg.1858